One subsystem of AGORA2 Lactobacillus crispatus ST1, a genome-scale metabolic model of Lactobacillus crispatus ST1, version 2.01: 8 reactions and 12 genes.
Reactions are grouped by the subsystem they have in other AGORA2 strains.

1. tRNA uracil 4-sulfurtransferase
   Adenylyl-[ThiS protein] + S-sulfanylcysteine-[IscS protein] + NADPH <-> AMP + HS-[IscS protein] + NADP+ + Thiocarboxy-[ThiS protein]  (cytoplasm)
   Genes: 748671.3.763_21.peg

2. thiazole phosphate synthesis
   ATP + L-cysteine + 1-deoxy-D-xylulose 5-phosphate + L-tyrosine -> 4-Hydroxy-benzyl alcohol + 4-Methyl-5-(2-phosphoethyl)-thiazole + L-alanine + AMP + CO2 + H2O + H+ + Diphosphate  (cytoplasm)
   Genes: unknown genes and (WP_013086119.1 or LCRIS_RS04335 or E6A57_RS04325 [WP_005718858.1]) and unknown genes

3. Thiamin Pyrophosphokinase (Ec 2.7.6.2)
   ATP + Thiamin -> AMP + H+ + Thiamine diphosphate  (cytoplasm)
   Genes: LCRIS_RS06610

4. Thiamin Pyrophosphatase, EC 3.6.1.-, 3.6.1.15
   H2O + Thiamine diphosphate -> H+ + phosphate + Thiamin monophosphate  (cytoplasm)
   Genes: WP_013085881.1

5. thiamine-phosphate kinase, EC 2.7.4.16
   ATP + Thiamin monophosphate -> ADP + Thiamine diphosphate  (cytoplasm)
   Genes: WP_005719692.1 or LCRIS_RS05915

6. thiaminase, EC 3.5.99.2
   H2O + Thiamin -> 4-Amino-5-hydroxymethyl-2-methylpyrimidine + 4-Methyl-5-(2-hydroxyethyl)-thiazole + H+  (cytoplasm)
   Genes: LCRIS_RS09890 or WP_005719942.1

7. hydroxymethylpyrimidine kinase (ATP), EC 2.7.1.49
   4-Amino-5-hydroxymethyl-2-methylpyrimidine + ATP -> 4-Amino-2-methyl-5-phosphomethylpyrimidine + ADP + H+  (cytoplasm)
   Genes: LCRIS_RS09465

8. phosphomethylpyrimidine kinase, EC 2.7.4.7
   4-Amino-2-methyl-5-phosphomethylpyrimidine + ATP -> 2-Methyl-4-amino-5-hydroxymethylpyrimidine diphosphate + ADP  (cytoplasm)
   Genes: 748671.3.1873_18.peg

Subsystem: Thiamine metabolism